17514 (SBRG/Pseudomonas_putida_GEMs): Cofactor and Prosthetic Group Biosynthesis,  Pyrroloquinoline quinone biosynthesis
Organism: an organism or community that the file does not name
6 reactions and 4 genes.
The model file names no subsystems; reactions are grouped by the subsystem or pathway that their identifiers have in BiGG, VMH, KEGG or MetaCyc, so a group may be only a fragment of its pathway.

reaction | equation | compartment | EC | gene rule | PMID
PQQAC: Peptide pqqA ligase glutamate tyrosine ligase | Peptide pqqA from Pseudomonas putida MWTKPAYTDLRIGFEVTMYFANR → 2 H+ + Peptide pqqA from pseudomonas cycled | cytosol | - | pqqA and PP_0376 | -
PQQFEP: PqqF endopeptidase | 4 H2O + Peptide pqqA from pseudomonas cycled → 2 amino 4 5 2 amino 2 carboxylatoethyl 2 hydroxyphenylpentanedioate + Tripeptide derivated from pqq biosynthesis | cytosol | - | PP_0381 | -
3PQQS: Pyrroloquinolone quinone biosynthesis 3pqq | 2 amino 4 5 2 amino 2 carboxylatoethyl 2 hydroxyphenylpentanedioate ⇌ 2 amino 4 3 2 amino 2 carboxylatoethyl 6 oxocyclohexa 1 4 dien 1 ylpentanedioate | cytosol | - | - | -
2PQQS: pyrroloquinoline quinone biosynthesis 2pqq | 2 amino 4 3 2 amino 2 carboxylatoethyl 6 oxocyclohexa 1 4 dien 1 ylpentanedioate ⇌ 6 2 amino 2 carboxylatoethyl 1 2 3 4 tetrahydroquinoline 2 4 dicarboxylate + H2O | cytosol | - | - | -
1PQQS: pyrroloquinoline quinone biosynthesis 1pqq | 6 2 amino 2 carboxylatoethyl 1 2 3 4 tetrahydroquinoline 2 4 dicarboxylate + O2 ⇌ 6 2 amino 2 carboxylatoethyl 7 hydroxy 8 oxo 1 2 3 4 7 8 hexahydroquinoline 2 4 dicarboxylate | cytosol | - | - | -
PQQH2S: pyrroloquinoline quinone synthase | 6 2 amino 2 carboxylatoethyl 7 hydroxy 8 oxo 1 2 3 4 7 8 hexahydroquinoline 2 4 dicarboxylate + 3 O2 ⇌ 2 Hydrogen peroxide + 2 H2O + Reduced pyrroloquinoline-quinone | cytosol | - | PP_0378 | -